Tyrosine metabolism in Staphylococcus aureus subsp aureus CIGC93
Subsystem of AGORA2 Staphylococcus aureus subsp aureus CIGC93, a genome-scale metabolic model of Staphylococcus aureus subsp aureus CIGC93, version 2.01. It holds 3 reactions and 4 genes.

reaction | equation | compartment | EC | gene rule | PMID
prephenate dehydrogenase | NAD+ + Prephenate → 3-(4-hydroxyphenyl)pyruvate + CO2 + NADH | cytosol | 1.3.1.12 | 931460.3.1413_15.peg | -
Tyrosine Transaminase | 2-Oxoglutarate + L-tyrosine ⇌ 3-(4-hydroxyphenyl)pyruvate + L-glutamate | cytosol | 2.6.1.1, 2.6.1.5, 2.6.1.57, 2.6.1.9 | 931460.3.1972_21.peg or 931460.3.859_17.peg | -
PrephenateNADP+ oxidoreductase(decarboxylating) | NADP+ + Prephenate → 3-(4-hydroxyphenyl)pyruvate + CO2 + NADPH | cytosol | 1.3.1.13 | DH42_RS10910 | -

Genes: 931460.3.1413_15.peg, DH42_RS10910, 931460.3.1972_21.peg, 931460.3.859_17.peg